One subsystem of AGORA 1.03 Blautia wexlerae DSM 19850, a genome-scale metabolic model of Blautia wexlerae DSM 19850: 9 reactions and 18 genes.

reaction | equation | compartment | EC | gene rule | PMID
4-amino-5-hydroxymethyl-2-methylpyrimidine synthetase | 5-amino-1-(5-phospho-D-ribosyl)imidazole + H2O → 4-Amino-5-hydroxymethyl-2-methylpyrimidine + glycolaldehyde + 0.5 O2 + phosphate | cytosol | - | g.207068.CDS.3116 | -
hydroxymethylpyrimidine kinase (ATP) | 4-Amino-5-hydroxymethyl-2-methylpyrimidine + ATP → 4-Amino-2-methyl-5-phosphomethylpyrimidine + ADP + H+ | cytosol | 2.7.1.49 | g.207068.CDS.3841 or g.207068.CDS.835 | -
phosphomethylpyrimidine kinase | 4-Amino-2-methyl-5-phosphomethylpyrimidine + ATP → 2-Methyl-4-amino-5-hydroxymethylpyrimidine diphosphate + ADP | cytosol | 2.7.4.7 | g.207068.CDS.3841 or g.207068.CDS.835 | -
thiamine-phosphate diphosphorylase | 2-Methyl-4-amino-5-hydroxymethylpyrimidine diphosphate + 4-Methyl-5-(2-phosphoethyl)-thiazole + H+ → Diphosphate + Thiamin monophosphate | cytosol | 2.5.1.3 | g.207068.CDS.306 or g.207068.CDS.3739 or g.207068.CDS.3397 | -
thiamine-phosphate kinase | ATP + Thiamin monophosphate → ADP + Thiamine diphosphate | cytosol | 2.7.4.16 | g.207068.CDS.2483 | -
thiazole phosphate synthesis | ATP + L-cysteine + 1-deoxy-D-xylulose 5-phosphate + L-tyrosine → 4-Hydroxy-benzyl alcohol + 4-Methyl-5-(2-phosphoethyl)-thiazole + L-alanine + AMP + CO2 + H2O + H+ + Diphosphate | cytosol | - | g.207068.CDS.1157 and (g.207068.CDS.3880 or g.207068.CDS.606) and unknown gene and (g.207068.CDS.847 or g.207068.CDS.1239 or g.207068.CDS.2810) and unknown gene and g.207068.CDS.2497 | -
Thiamin Pyrophosphokinase (Ec 2.7.6.2) | ATP + Thiamin → AMP + H+ + Thiamine diphosphate | cytosol | 2.7.6.2 | g.207068.CDS.1182 | -
thiaminase | H2O + Thiamin → 4-Amino-5-hydroxymethyl-2-methylpyrimidine + 4-Methyl-5-(2-hydroxyethyl)-thiazole + H+ | cytosol | 3.5.99.2 | g.207068.CDS.1061 or g.207068.CDS.1316 | -
hydroxyethylthiazole kinase | 4-Methyl-5-(2-hydroxyethyl)-thiazole + ATP → 4-Methyl-5-(2-phosphoethyl)-thiazole + ADP + H+ | cytosol | 2.7.1.50 | g.207068.CDS.3551 | -

Subsystem: Thiamine metabolism